AGORA2 Acinetobacter sp ATCC 27244: Glycerophospholipid metabolism (part 2 of 2)
Organism: Acinetobacter sp ATCC 27244
181 reactions and 26 genes.

reaction | equation | compartment | EC | gene rule | PMID
DASYNI14: isotetradecanoyl-phosphatidate cytidylyltransferase | CTP + H+ + 1,2-diisotetradecanoyl-sn-glycerol 3-phosphate (12-methyl-tridecanoyl, iso-C14) => CDP-1,2-diisotetradecanoylglycerol (12-methyl-tridecanoyl, iso-C14) + Diphosphate | cytosol | 2.7.7.41 | HMPREF0023_RS05860 | -
PGSAI14: isotetradecanoyl-CDPdiacylglycerolsn-glycerol-3-phosphate 3-phosphatidyltransferase | CDP-1,2-diisotetradecanoylglycerol (12-methyl-tridecanoyl, iso-C14) + Glycerol 3-phosphate => CMP + H+ + Phosphatidylglycerophosphate (12-methyltridecanoyl, iso-C14) | cytosol | 2.7.8.5 | HMPREF0023_RS12580 | -
PGPPI14: isotetradecanoyl-Phosphatidylglycerophosphate phosphohydrolase | H2O + Phosphatidylglycerophosphate (12-methyltridecanoyl, iso-C14) => Phosphatidylglycerol (12-methyltridecanoyl, iso-C14) + phosphate | cytosol | 3.1.3.27 | HMPREF0023_RS10775 | -
PSSAI14: isotetradecanoyl-CDPdiacylglycerol-serine O-phosphatidyltransferase | CDP-1,2-diisotetradecanoylglycerol (12-methyl-tridecanoyl, iso-C14) + L-serine => CMP + H+ + Phosphatidylserine (12-methyl-tridecanoyl, iso-C14) | cytosol | 2.7.8.8 | HMPREF0023_RS13425 | -
PSDI14: isotetradecanoyl-phosphatidylserine decarboxylase | H+ + Phosphatidylserine (12-methyl-tridecanoyl, iso-C14) => CO2 + Phosphatidylethanolamine (12-methyl-tridecanoyl, iso-C14) | cytosol | 4.1.1.65 | HMPREF0023_RS10835 | -
G3PATI15: isopentadecanoyl-glycerol-3-phosphate O-acyltransferase | Glycerol 3-phosphate + H+ + fa3coa,Iso-C15:0 CoA Isopentadecanoyl-CoA => 1-isopentadecanoyl-sn-glycerol 3-phosphate (13-methyl-tetradecanoyl, iso-C15) + CoA | cytosol | 2.3.1.15 | HMPREF0023_RS03335 | -
ACOAAGPATI15: isopentadecanoyl-1-acylglycerol-3-phosphate O-acyltransferase | 1-isopentadecanoyl-sn-glycerol 3-phosphate (13-methyl-tetradecanoyl, iso-C15) + fa3coa,Iso-C15:0 CoA Isopentadecanoyl-CoA => CoA + H+ + 1,2-diisopentadecanoyl-sn-glycerol 3-phosphate (13-methyl-tetradecanoyl, iso-C15) | cytosol | 2.3.1.51 | HMPREF0023_RS07130 or HMPREF0023_RS03870 | -
DASYNI15: isopentadecanoyl-phosphatidate cytidylyltransferase | CTP + H+ + 1,2-diisopentadecanoyl-sn-glycerol 3-phosphate (13-methyl-tetradecanoyl, iso-C15) => CDP-1,2-diisopentadecanoylglycerol (13-methyl-tetradecanoyl, iso-C15) + Diphosphate | cytosol | 2.7.7.41 | HMPREF0023_RS05860 | -
PGSAI15: isopentadecanoyl-CDPdiacylglycerolsn-glycerol-3-phosphate 3-phosphatidyltransferase | CDP-1,2-diisopentadecanoylglycerol (13-methyl-tetradecanoyl, iso-C15) + Glycerol 3-phosphate => CMP + H+ + Phosphatidylglycerophosphate (13-methyltetradecanoyl, iso-C15) | cytosol | 2.7.8.5 | HMPREF0023_RS12580 | -
PGPPI15: isopentadecanoyl-Phosphatidylglycerophosphate phosphohydrolase | H2O + Phosphatidylglycerophosphate (13-methyltetradecanoyl, iso-C15) => Phosphatidylglycerol (13-methyltetradecanoyl, iso-C15) + phosphate | cytosol | 3.1.3.27 | HMPREF0023_RS10775 | -
PSSAI15: isopentadecanoyl-CDPdiacylglycerol-serine O-phosphatidyltransferase | CDP-1,2-diisopentadecanoylglycerol (13-methyl-tetradecanoyl, iso-C15) + L-serine => CMP + H+ + Phosphatidylserine (13-methyl-tetradecanoyl, iso-C15) | cytosol | 2.7.8.8 | HMPREF0023_RS13425 | -
PSDI15: isopentadecanoyl-phosphatidylserine decarboxylase | H+ + Phosphatidylserine (13-methyl-tetradecanoyl, iso-C15) => CO2 + Phosphatidylethanolamine (13-methyl-tetradecanoyl, iso-C15) | cytosol | 4.1.1.65 | HMPREF0023_RS10835 | -
G3PATI16: isohexadecanoyl-glycerol-3-phosphate O-acyltransferase | Glycerol 3-phosphate + H+ + fa6coa,Iso-C16:0 CoA Isohexadecanoyl-CoA => 1-isohexadecanoyl-sn-glycerol 3-phosphate (14-methyl-pentadecanoyl, iso-C16) + CoA | cytosol | 2.3.1.15 | HMPREF0023_RS03335 | -
ACOAAGPATI16: isohexadecanoyl-1-acylglycerol-3-phosphate O-acyltransferase | 1-isohexadecanoyl-sn-glycerol 3-phosphate (14-methyl-pentadecanoyl, iso-C16) + fa6coa,Iso-C16:0 CoA Isohexadecanoyl-CoA => CoA + H+ + 1,2-diisohexadecanoyl-sn-glycerol 3-phosphate (14-methyl-pentadecanoyl, iso-C16) | cytosol | 2.3.1.51 | HMPREF0023_RS03870 or HMPREF0023_RS07130 | -
DASYNI16: isohexadecanoyl-phosphatidate cytidylyltransferase | CTP + H+ + 1,2-diisohexadecanoyl-sn-glycerol 3-phosphate (14-methyl-pentadecanoyl, iso-C16) => CDP-1,2-diisohexadecanoylglycerol (14-methyl-pentadecanoyl, iso-C16) + Diphosphate | cytosol | 2.7.7.41 | HMPREF0023_RS05860 | -
PGSAI16: isohexadecanoyl-CDPdiacylglycerolsn-glycerol-3-phosphate 3-phosphatidyltransferase | CDP-1,2-diisohexadecanoylglycerol (14-methyl-pentadecanoyl, iso-C16) + Glycerol 3-phosphate => CMP + H+ + Phosphatidylglycerophosphate (14-methylpentadecanoyl, iso-C16) | cytosol | 2.7.8.5 | HMPREF0023_RS12580 | -
PGPPI16: isohexadecanoyl-Phosphatidylglycerophosphate phosphohydrolase | H2O + Phosphatidylglycerophosphate (14-methylpentadecanoyl, iso-C16) => Phosphatidylglycerol (14-methylpentadecanoyl, iso-C16) + phosphate | cytosol | 3.1.3.27 | HMPREF0023_RS10775 | -
PSSAI16: isohexadecanoyl-CDPdiacylglycerol-serine O-phosphatidyltransferase | CDP-1,2-diisohexadecanoylglycerol (14-methyl-pentadecanoyl, iso-C16) + L-serine => CMP + H+ + Phosphatidylserine (14-methyl-pentadecanoyl, iso-C16) | cytosol | 2.7.8.8 | HMPREF0023_RS13425 | -
PSDI16: isohexadecanoyl-phosphatidylserine decarboxylase | H+ + Phosphatidylserine (14-methyl-pentadecanoyl, iso-C16) => CO2 + Phosphatidylethanolamine (14-methyl-pentadecanoyl, iso-C16) | cytosol | 4.1.1.65 | HMPREF0023_RS10835 | -
G3PATI17: isoheptadecanoyl-glycerol-3-phosphate O-acyltransferase | Glycerol 3-phosphate + fa11coa, Iso-C17:0 CoA Isoheptadecanoyl-CoA => 1-isoheptadecanoyl-sn-glycerol 3-phosphate (15-methyl-hexadecanoyl, iso-C17) + CoA | cytosol | 2.3.1.15 | HMPREF0023_RS03335 | -
ACOAAGPATI17: isoheptadecanoyl-1-acylglycerol-3-phosphate O-acyltransferase | 1-isoheptadecanoyl-sn-glycerol 3-phosphate (15-methyl-hexadecanoyl, iso-C17) + fa11coa, Iso-C17:0 CoA Isoheptadecanoyl-CoA => CoA + 1,2-diisoheptadecanoyl-sn-glycerol 3-phosphate (15-methyl-hexadecanoyl, iso-C17) | cytosol | 2.3.1.51 | HMPREF0023_RS03870 or HMPREF0023_RS07130 | -
DASYNI17: isoheptadecanoyl-phosphatidate cytidylyltransferase | CTP + H+ + 1,2-diisoheptadecanoyl-sn-glycerol 3-phosphate (15-methyl-hexadecanoyl, iso-C17) => CDP-1,2-diisoheptadecanoylglycerol (15-methyl-hexadecanoyl, iso-C17) + Diphosphate | cytosol | 2.7.7.41 | HMPREF0023_RS05860 | -
PGSAI17: isoheptadecanoyl-CDPdiacylglycerolsn-glycerol-3-phosphate 3-phosphatidyltransferase | CDP-1,2-diisoheptadecanoylglycerol (15-methyl-hexadecanoyl, iso-C17) + Glycerol 3-phosphate => CMP + H+ + Phosphatidylglycerophosphate (15-methyl-hexadecanoyl, iso-C17) | cytosol | 2.7.8.5 | HMPREF0023_RS12580 | -
PGPPI17: isoheptadecanoyl-Phosphatidylglycerophosphate phosphohydrolase | H2O + Phosphatidylglycerophosphate (15-methyl-hexadecanoyl, iso-C17) => Phosphatidylglycerol (15-methyl-hexadecanoyl, iso-C17) + phosphate | cytosol | 3.1.3.27 | HMPREF0023_RS10775 | -
PSSAI17: isoheptadecanoyl-CDPdiacylglycerol-serine O-phosphatidyltransferase | CDP-1,2-diisoheptadecanoylglycerol (15-methyl-hexadecanoyl, iso-C17) + L-serine => CMP + H+ + Phosphatidylserine (15-methyl-hexadecanoyl, iso-C17) | cytosol | 2.7.8.8 | HMPREF0023_RS13425 | -
PSDI17: isoheptadecanoyl-phosphatidylserine decarboxylase | H+ + Phosphatidylserine (15-methyl-hexadecanoyl, iso-C17) => CO2 + Phosphatidylethanolamine (15-methyl-hexadecanoyl, iso-C17) | cytosol | 4.1.1.65 | HMPREF0023_RS10835 | -
G3PD1: Glycerol-3-Phosphate Dehydrogenase (NAD) | Glycerol 3-phosphate + NAD+ <=> Dihydroxyacetone phosphate + H+ + NADH | cytosol | 1.1.1.94 | HMPREF0023_RS04500 | -
ALKP: Alkaline Phosphatase | Dihydroxyacetone phosphate + H2O => glycerone + phosphate | cytosol | 3.1.3.1 | HMPREF0023_RS09305 or HMPREF0023_RS14060 or HMPREF0023_RS09290 or HMPREF0023_RS09300 or HMPREF0023_RS15335 | -
G3PD2: glycerol-3-phosphate dehydrogenase (NADP) | Glycerol 3-phosphate + NADP+ => Dihydroxyacetone phosphate + H+ + NADPH | cytosol | 1.1.1.94 | HMPREF0023_RS04500 | -
G3PD5: glycerol-3-phosphate dehydrogenase (ubiquinone-8) | Glycerol 3-phosphate + Ubiquinone-8 => Dihydroxyacetone phosphate + Ubiquinol-8 | cytosol | 1.1.99.5 | HMPREF0023_RS00465 | -
G3PD6: glycerol-3-phosphate dehydrogenase (menaquinone-8) | Glycerol 3-phosphate + Menaquinone 8 => Dihydroxyacetone phosphate + Menaquinol 8 | cytosol | 1.1.99.5 | HMPREF0023_RS00465 | -
G3PD7: glycerol-3-phosphate dehydrogenase (demethylmenaquinone-8) | 2-Demethylmenaquinone 8 + Glycerol 3-phosphate => 2-Demethylmenaquinol 8 + Dihydroxyacetone phosphate | cytosol | 1.1.99.5 | HMPREF0023_RS00465 | -
G3PD8i: glycerol 3 phosphate dehydrogenase FAD irreversible | FAD + Glycerol 3-phosphate => Dihydroxyacetone phosphate + FADH2 | cytosol | - | HMPREF0023_RS00465 | -
PSSA140: Phosphatidylserine syntase (n-C14:0) | CDP-1,2-ditetradecanoylglycerol + L-serine => CMP + H+ + phosphatidylserine (ditetradecanoyl, n-C14:0) | cytosol | 2.7.8.8 | HMPREF0023_RS13425 | -
PSD140: Phosphatidylserine decarboxylase (n-C14:0) | H+ + phosphatidylserine (ditetradecanoyl, n-C14:0) => CO2 + phosphatidylethanolamine (ditetradecanoyl, n-C14:0) | cytosol | 4.1.1.65 | HMPREF0023_RS10835 | -
DAGK120: diacylglycerol kinase (n-C12:0) | 1,2-Diacyl-sn-glycerol (didodecanoyl, n-C12:0) + ATP => ADP + H+ + 1,2-didodecanoyl-sn-glycerol 3-phosphate | cytosol | 2.7.1.107 | HMPREF0023_RS00525 | -
DAGK140: diacylglycerol kinase (n-C14:0) | 1,2-Diacyl-sn-glycerol (ditetradecanoyl, n-C14:0) + ATP => ADP + H+ + 1,2-ditetradecanoyl-sn-glycerol 3-phosphate | cytosol | 2.7.1.107 | HMPREF0023_RS00525 | -
DAGK141: diacylglycerol kinase (n-C14:1) | 1,2-Diacyl-sn-glycerol (ditetradec-7-enoyl, n-C14:1) + ATP => ADP + H+ + 1,2-ditetradec-7-enoyl-sn-glycerol 3-phosphate | cytosol | 2.7.1.107 | HMPREF0023_RS00525 | -
DAGK160: diacylglycerol kinase (n-C16:0) | 1,2-Diacyl-sn-glycerol (dihexadecanoyl, n-C16:0) + ATP => ADP + H+ + 1,2-dihexadecanoyl-sn-glycerol 3-phosphate | cytosol | 2.7.1.107 | HMPREF0023_RS00525 | -
DAGK161: diacylglycerol kinase (n-C16:1) | 1,2-Diacyl-sn-glycerol (dihexadec-9-enoyl, n-C16:1) + ATP => ADP + H+ + 1,2-dihexadec-9-enoyl-sn-glycerol 3-phosphate | cytosol | 2.7.1.107 | HMPREF0023_RS00525 | -
DAGK180: diacylglycerol kinase (n-C18:0) | 1,2-Diacyl-sn-glycerol (dioctadecanoyl, n-C18:0) + ATP => ADP + H+ + 1,2-dioctadecanoyl-sn-glycerol 3-phosphate | cytosol | 2.7.1.107 | HMPREF0023_RS00525 | -
DAGK181: diacylglycerol kinase (n-C18:1) | 1,2-Diacyl-sn-glycerol (dioctadec-11-enoyl, n-C18:1) + ATP => ADP + H+ + 1,2-dioctadec-11-enoyl-sn-glycerol 3-phosphate | cytosol | 2.7.1.107 | HMPREF0023_RS00525 | -
GPDDA1: Glycerophosphodiester Phosphodiesterase (Glycerophosphocholine) | sn-Glycero-3-phosphocholine + H2O => Choline + Glycerol 3-phosphate + H+ | cytosol | 3.1.4.2, 3.1.4.46 | HMPREF0023_RS06680 or HMPREF0023_RS13640 | -
IAHDGK: anteisoheptadecanoyl-Diacylglycerol kinase | 1,2-Dianteisoheptadecanoyl-sn-glycerol + ATP => ADP + H+ + 1,2-dianteisoheptadecanoyl-sn-glycerol 3-phosphate (14-methyl-hexadecanoyl, anteiso-C17) | cytosol | 2.7.1.107 | HMPREF0023_RS00525 | -
IAPDGK: anteisopentadecanoyl-Diacylglycerol kinase | 1,2-Dianteisopentadecanoyl-sn-glycerol + ATP => ADP + H+ + 1,2-dianteisopentadecanoyl-sn-glycerol 3-phosphate (12-methyl-tetradecanoyl, anteiso-C15) | cytosol | 2.7.1.107 | HMPREF0023_RS00525 | -
IHDGK: isoheptadecanoyl-Diacylglycerol kinase | 1,2-Diisoheptadecanoyl-sn-glycerol + ATP => ADP + H+ + 1,2-diisoheptadecanoyl-sn-glycerol 3-phosphate (15-methyl-hexadecanoyl, iso-C17) | cytosol | 2.7.1.107 | HMPREF0023_RS00525 | -
IHXDGK: isohexadecanoyl-Diacylglycerol kinase | 1,2-Diisohexadecanoyl-sn-glycerol + ATP => ADP + H+ + 1,2-diisohexadecanoyl-sn-glycerol 3-phosphate (14-methyl-pentadecanoyl, iso-C16) | cytosol | 2.7.1.107 | HMPREF0023_RS00525 | -
IPDGK: isopentadecanoyl-Diacylglycerol kinase | 1,2-Diisopentadecanoyl-sn-glycerol + ATP => ADP + H+ + 1,2-diisopentadecanoyl-sn-glycerol 3-phosphate (13-methyl-tetradecanoyl, iso-C15) | cytosol | 2.7.1.107 | HMPREF0023_RS00525 | -
ITDGK: isotetradecanoyl-Diacylglycerol kinase | 1,2-Diisotetradecanoyl-sn-glycerol + ATP => ADP + H+ + 1,2-diisotetradecanoyl-sn-glycerol 3-phosphate (12-methyl-tridecanoyl, iso-C14) | cytosol | 2.7.1.107 | HMPREF0023_RS00525 | -
LPLIPAL1E120: Lysophospholipase L1 (2-acylglycerophosphoethanolamine, n-C12:0) | 1-Acyl-sn-glycero-3-phosphoethanolamine (n-C12:0) + H2O => laurate + sn-Glycero-3-phosphoethanolamine + H+ | cytosol | 3.1.1.5 | HMPREF0023_RS01935 or HMPREF0023_RS01240 or HMPREF0023_RS06085 or HMPREF0023_RS01735 | -
GPDDA2: Glycerophosphodiester phosphodiesterase (Glycerophosphoethanolamine) | sn-Glycero-3-phosphoethanolamine + H2O => Ethanolamine + Glycerol 3-phosphate + H+ | cytosol | 3.1.4.46 | HMPREF0023_RS13640 or HMPREF0023_RS06680 | -
LPLIPAL1E140: Lysophospholipase L1 (2-acylglycerophosphoethanolamine, n-C14:0) | 1-Acyl-sn-glycero-3-phosphoethanolamine (n-C14:0) + H2O => sn-Glycero-3-phosphoethanolamine + H+ + tetradecanoate (n-C14:0) | cytosol | 3.1.1.5 | HMPREF0023_RS01735 or HMPREF0023_RS06085 or HMPREF0023_RS01935 or HMPREF0023_RS01240 | -
LPLIPAL1E141: Lysophospholipase L1 (2-acylglycerophosphoethanolamine, n-C14:1) | 1-Acyl-sn-glycero-3-phosphoethanolamine (n-C14:1) + H2O => sn-Glycero-3-phosphoethanolamine + H+ + tetradecenoate (n-C14:1) | cytosol | 3.1.1.5 | HMPREF0023_RS01735 or HMPREF0023_RS01240 or HMPREF0023_RS01935 or HMPREF0023_RS06085 | -
LPLIPAL1E160: Lysophospholipase L1 (2-acylglycerophosphoethanolamine, n-C16:0) | 1-Acyl-sn-glycero-3-phosphoethanolamine (n-C16:0) + H2O => sn-Glycero-3-phosphoethanolamine + H+ + Hexadecanoate (n-C16:0) | cytosol | 3.1.1.5 | HMPREF0023_RS01735 or HMPREF0023_RS06085 or HMPREF0023_RS01935 or HMPREF0023_RS01240 | -
LPLIPAL1E161: Lysophospholipase L1 (2-acylglycerophosphoethanolamine, n-C16:1) | 1-Acyl-sn-glycero-3-phosphoethanolamine (n-C16:1) + H2O => sn-Glycero-3-phosphoethanolamine + H+ + Hexadecenoate (n-C16:1) | cytosol | 3.1.1.5 | HMPREF0023_RS01935 or HMPREF0023_RS01240 or HMPREF0023_RS06085 or HMPREF0023_RS01735 | -
LPLIPAL1E180: Lysophospholipase L1 (2-acylglycerophosphoethanolamine, n-C18:0) | 1-Acyl-sn-glycero-3-phosphoethanolamine (n-C18:0) + H2O => sn-Glycero-3-phosphoethanolamine + H+ + octadecanoate (n-C18:0) | cytosol | 3.1.1.5 | HMPREF0023_RS01735 or HMPREF0023_RS01240 or HMPREF0023_RS01935 or HMPREF0023_RS06085 | -
LPLIPAL1E181: Lysophospholipase L1 (2-acylglycerophosphoethanolamine, n-C18:1) | 1-Acyl-sn-glycero-3-phosphoethanolamine (n-C18:1) + H2O => sn-Glycero-3-phosphoethanolamine + H+ + octadecenoate (n-C18:1) | cytosol | 3.1.1.5 | HMPREF0023_RS01735 or HMPREF0023_RS06085 or HMPREF0023_RS01240 or HMPREF0023_RS01935 | -
LPLIPAL1G120: Lysophospholipase L1 (2-acylglycerophosphoglycerol, n-C12:0) | 1-Acyl-sn-glycero-3-phosphoglycerol (n-C12:0) + H2O => laurate + Glycerophosphoglycerol + H+ | cytosol | 3.1.1.5 | HMPREF0023_RS01935 or HMPREF0023_RS01240 or HMPREF0023_RS06085 or HMPREF0023_RS01735 | -
GPDDA4: Glycerophosphodiester phosphodiesterase (Glycerophosphoglycerol) | Glycerophosphoglycerol + H2O => Glycerol 3-phosphate + Glycerol + H+ | cytosol | 3.1.4.46 | HMPREF0023_RS13640 or HMPREF0023_RS06680 | -
LPLIPAL1G140: Lysophospholipase L1 (2-acylglycerophosphoglycerol, n-C14:0) | 1-Acyl-sn-glycero-3-phosphoglycerol (n-C14:0) + H2O => Glycerophosphoglycerol + H+ + tetradecanoate (n-C14:0) | cytosol | 3.1.1.5 | HMPREF0023_RS01935 or HMPREF0023_RS01240 or HMPREF0023_RS06085 or HMPREF0023_RS01735 | -
LPLIPAL1G141: Lysophospholipase L1 (2-acylglycerophosphoglycerol, n-C14:1) | 1-Acyl-sn-glycero-3-phosphoglycerol (n-C14:1) + H2O => Glycerophosphoglycerol + H+ + tetradecenoate (n-C14:1) | cytosol | 3.1.1.5 | HMPREF0023_RS01935 or HMPREF0023_RS01240 or HMPREF0023_RS06085 or HMPREF0023_RS01735 | -
LPLIPAL1G160: Lysophospholipase L1 (2-acylglycerophosphoglycerol, n-C16:0) | 1-Acyl-sn-glycero-3-phosphoglycerol (n-C16:0) + H2O => Glycerophosphoglycerol + H+ + Hexadecanoate (n-C16:0) | cytosol | 3.1.1.5 | HMPREF0023_RS01240 or HMPREF0023_RS01935 or HMPREF0023_RS06085 or HMPREF0023_RS01735 | -
LPLIPAL1G161: Lysophospholipase L1 (2-acylglycerophosphoglycerol, n-C16:1) | 1-Acyl-sn-glycero-3-phosphoglycerol (n-C16:1) + H2O => Glycerophosphoglycerol + H+ + Hexadecenoate (n-C16:1) | cytosol | 3.1.1.5 | HMPREF0023_RS01240 or HMPREF0023_RS01935 or HMPREF0023_RS06085 or HMPREF0023_RS01735 | -
LPLIPAL1G180: Lysophospholipase L1 (2-acylglycerophosphoglycerol, n-C18:0) | 1-Acyl-sn-glycero-3-phosphoglycerol (n-C18:0) + H2O => Glycerophosphoglycerol + H+ + octadecanoate (n-C18:0) | cytosol | 3.1.1.5 | HMPREF0023_RS01735 or HMPREF0023_RS01240 or HMPREF0023_RS01935 or HMPREF0023_RS06085 | -
LPLIPAL1G181: Lysophospholipase L1 (2-acylglycerophosphoglycerol, n-C18:1) | 1-Acyl-sn-glycero-3-phosphoglycerol (n-C18:1) + H2O => Glycerophosphoglycerol + H+ + octadecenoate (n-C18:1) | cytosol | 3.1.1.5 | HMPREF0023_RS01735 or HMPREF0023_RS01935 or HMPREF0023_RS01240 or HMPREF0023_RS06085 | -
LPLIPAL2A120: Lysophospholipase L2 (2-acylglycerophosphotidate, n-C12:0) | 2-dodecanoyl-sn-glycerol 3-phosphate + H2O => laurate + Glycerol 3-phosphate + 2 H+ | cytosol | 3.1.1.5 | HMPREF0023_RS06085 or HMPREF0023_RS01240 or HMPREF0023_RS01935 or HMPREF0023_RS01735 | -
LPLIPAL2A140: Lysophospholipase L2 (2-acylglycerophosphotidate, n-C14:0) | 2-tetradecanoyl-sn-glycerol 3-phosphate + H2O => Glycerol 3-phosphate + 2 H+ + tetradecanoate (n-C14:0) | cytosol | 3.1.1.5 | HMPREF0023_RS06085 or HMPREF0023_RS01240 or HMPREF0023_RS01935 or HMPREF0023_RS01735 | -
LPLIPAL2A141: Lysophospholipase L2 (2-acylglycerophosphotidate, n-C14:1) | 2-tetradec-7-enoyl-sn-glycerol 3-phosphate + H2O => Glycerol 3-phosphate + 2 H+ + tetradecenoate (n-C14:1) | cytosol | 3.1.1.5 | HMPREF0023_RS01735 or HMPREF0023_RS01240 or HMPREF0023_RS01935 or HMPREF0023_RS06085 | -
LPLIPAL2A160: Lysophospholipase L2 (2-acylglycerophosphotidate, n-C16:0) | 2-hexadecanoyl-sn-glycerol 3-phosphate + H2O => Glycerol 3-phosphate + 2 H+ + Hexadecanoate (n-C16:0) | cytosol | 3.1.1.5 | HMPREF0023_RS01735 or HMPREF0023_RS06085 or HMPREF0023_RS01935 or HMPREF0023_RS01240 | -
LPLIPAL2A161: Lysophospholipase L2 (2-acylglycerophosphotidate, n-C16:1) | 2-hexadec-9-enoyl-sn-glycerol 3-phosphate + H2O => Glycerol 3-phosphate + 2 H+ + Hexadecenoate (n-C16:1) | cytosol | 3.1.1.5 | HMPREF0023_RS01240 or HMPREF0023_RS01935 or HMPREF0023_RS06085 or HMPREF0023_RS01735 | -
LPLIPAL2A180: Lysophospholipase L2 (2-acylglycerophosphotidate, n-C18:0) | 2-octadecanoyl-sn-glycerol 3-phosphate + H2O => Glycerol 3-phosphate + 2 H+ + octadecanoate (n-C18:0) | cytosol | 3.1.1.5 | HMPREF0023_RS01240 or HMPREF0023_RS01935 or HMPREF0023_RS06085 or HMPREF0023_RS01735 | -
LPLIPAL2A181: Lysophospholipase L2 (2-acylglycerophosphotidate, n-C18:1) | 2-octadec-11-enoyl-sn-glycerol 3-phosphate + H2O => Glycerol 3-phosphate + 2 H+ + octadecenoate (n-C18:1) | cytosol | 3.1.1.5 | HMPREF0023_RS01935 or HMPREF0023_RS01240 or HMPREF0023_RS06085 or HMPREF0023_RS01735 | -
LPLIPAL2E120: Lysophospholipase L2 (2-acylglycerophosphoethanolamine, n-C12:0) | 2-Acyl-sn-glycero-3-phosphoethanolamine (n-C12:0) + H2O => laurate + sn-Glycero-3-phosphoethanolamine + H+ | cytosol | 3.1.1.5 | HMPREF0023_RS01735 or HMPREF0023_RS06085 or HMPREF0023_RS01240 or HMPREF0023_RS01935 | -
LPLIPAL2E140: Lysophospholipase L2 (2-acylglycerophosphoethanolamine, n-C14:0) | 2-Acyl-sn-glycero-3-phosphoethanolamine (n-C14:0) + H2O => sn-Glycero-3-phosphoethanolamine + H+ + tetradecanoate (n-C14:0) | cytosol | 3.1.1.5 | HMPREF0023_RS01735 or HMPREF0023_RS01240 or HMPREF0023_RS01935 or HMPREF0023_RS06085 | -
LPLIPAL2E141: Lysophospholipase L2 (2-acylglycerophosphoethanolamine, n-C14:1) | 2-Acyl-sn-glycero-3-phosphoethanolamine (n-C14:1) + H2O => sn-Glycero-3-phosphoethanolamine + H+ + tetradecenoate (n-C14:1) | cytosol | 3.1.1.5 | HMPREF0023_RS01935 or HMPREF0023_RS01240 or HMPREF0023_RS06085 or HMPREF0023_RS01735 | -
LPLIPAL2E160: Lysophospholipase L2 (2-acylglycerophosphoethanolamine, n-C16:0) | 2-Acyl-sn-glycero-3-phosphoethanolamine (n-C16:0) + H2O => sn-Glycero-3-phosphoethanolamine + H+ + Hexadecanoate (n-C16:0) | cytosol | 3.1.1.5 | HMPREF0023_RS06085 or HMPREF0023_RS01935 or HMPREF0023_RS01240 or HMPREF0023_RS01735 | -
LPLIPAL2E161: Lysophospholipase L2 (2-acylglycerophosphoethanolamine, n-C16:1) | 2-Acyl-sn-glycero-3-phosphoethanolamine (n-C16:1) + H2O => sn-Glycero-3-phosphoethanolamine + H+ + Hexadecenoate (n-C16:1) | cytosol | 3.1.1.5 | HMPREF0023_RS01935 or HMPREF0023_RS01240 or HMPREF0023_RS06085 or HMPREF0023_RS01735 | -
LPLIPAL2E180: Lysophospholipase L2 (2-acylglycerophosphoethanolamine, n-C18:0) | 2-Acyl-sn-glycero-3-phosphoethanolamine (n-C18:0) + H2O => sn-Glycero-3-phosphoethanolamine + H+ + octadecanoate (n-C18:0) | cytosol | 3.1.1.5 | HMPREF0023_RS01735 or HMPREF0023_RS06085 or HMPREF0023_RS01240 or HMPREF0023_RS01935 | -
LPLIPAL2E181: Lysophospholipase L2 (2-acylglycerophosphoethanolamine, n-C18:1) | 2-Acyl-sn-glycero-3-phosphoethanolamine (n-C18:1) + H2O => sn-Glycero-3-phosphoethanolamine + H+ + octadecenoate (n-C18:1) | cytosol | 3.1.1.5 | HMPREF0023_RS06085 or HMPREF0023_RS01240 or HMPREF0023_RS01935 or HMPREF0023_RS01735 | -
LPLIPAL2G120: Lysophospholipase L2 (2-acylglycerophosphoglycerol, n-C12:0) | 2-Acyl-sn-glycero-3-phosphoglycerol (n-C12:0) + H2O => laurate + Glycerophosphoglycerol + H+ | cytosol | 3.1.1.5 | HMPREF0023_RS01735 or HMPREF0023_RS01240 or HMPREF0023_RS01935 or HMPREF0023_RS06085 | -
LPLIPAL2G140: Lysophospholipase L2 (2-acylglycerophosphoglycerol, n-C14:0) | 2-Acyl-sn-glycero-3-phosphoglycerol (n-C14:0) + H2O => Glycerophosphoglycerol + H+ + tetradecanoate (n-C14:0) | cytosol | 3.1.1.5 | HMPREF0023_RS01935 or HMPREF0023_RS01240 or HMPREF0023_RS06085 or HMPREF0023_RS01735 | -
LPLIPAL2G141: Lysophospholipase L2 (2-acylglycerophosphoglycerol, n-C14:1) | 2-Acyl-sn-glycero-3-phosphoglycerol (n-C14:1) + H2O => Glycerophosphoglycerol + H+ + tetradecenoate (n-C14:1) | cytosol | 3.1.1.5 | HMPREF0023_RS01735 or HMPREF0023_RS06085 or HMPREF0023_RS01935 or HMPREF0023_RS01240 | -
LPLIPAL2G160: Lysophospholipase L2 (2-acylglycerophosphoglycerol, n-C16:0) | 2-Acyl-sn-glycero-3-phosphoglycerol (n-C16:0) + H2O => Glycerophosphoglycerol + H+ + Hexadecanoate (n-C16:0) | cytosol | 3.1.1.5 | HMPREF0023_RS06085 or HMPREF0023_RS01935 or HMPREF0023_RS01240 or HMPREF0023_RS01735 | -
LPLIPAL2G161: Lysophospholipase L2 (2-acylglycerophosphoglycerol, n-C16:1) | 2-Acyl-sn-glycero-3-phosphoglycerol (n-C16:1) + H2O => Glycerophosphoglycerol + H+ + Hexadecenoate (n-C16:1) | cytosol | 3.1.1.5 | HMPREF0023_RS01735 or HMPREF0023_RS06085 or HMPREF0023_RS01240 or HMPREF0023_RS01935 | -
LPLIPAL2G180: Lysophospholipase L2 (2-acylglycerophosphoglycerol, n-C18:0) | 2-Acyl-sn-glycero-3-phosphoglycerol (n-C18:0) + H2O => Glycerophosphoglycerol + H+ + octadecanoate (n-C18:0) | cytosol | 3.1.1.5 | HMPREF0023_RS06085 or HMPREF0023_RS01240 or HMPREF0023_RS01935 or HMPREF0023_RS01735 | -
LPLIPAL2G181: Lysophospholipase L2 (2-acylglycerophosphoglycerol, n-C18:1) | 2-Acyl-sn-glycero-3-phosphoglycerol (n-C18:1) + H2O => Glycerophosphoglycerol + H+ + octadecenoate (n-C18:1) | cytosol | 3.1.1.5 | HMPREF0023_RS01935 or HMPREF0023_RS01240 or HMPREF0023_RS06085 or HMPREF0023_RS01735 | -